Geraniol degradation in an organism or community that the file does not name
Subsystem of target_model_Cluster29_nrps (kaist-sbml/gem), a genome-scale metabolic model of an organism or community that the file does not name. It holds 3 reactions and 8 genes.

1. 3-methylcrotonyl-CoA:acetyl-CoA C-acyltransferase (R08095)
   5-Methyl-3-oxo-4-hexenoyl-CoA + CoA <-> Acetyl-CoA + 3-Methylbut-2-enoyl-CoA  (cytoplasm)
   Genes: SVEN_RS09860

2. 7-methyl-3-oxo-6-octenoyl-CoA:acetyl-CoA C-acyltransferase (R08091)
   CoA + 7-Methyl-3-oxo-6-octenoyl-CoA <-> Acetyl-CoA + 5-Methylhex-4-enoyl-CoA  (cytoplasm)
   Genes: SVEN_RS09860

3. 3-hydroxy-5-methylhex-4-enoyl-CoA hydro-lyase (R08093)
   (2E)-5-Methylhexa-2,4-dienoyl-CoA + H2O <-> 3-Hydroxy-5-methylhex-4-enoyl-CoA  (cytoplasm)
   Genes: SVEN_RS28785 or SVEN_RS02310 or SVEN_RS27670 or SVEN_RS15340 or SVEN_RS08145 or SVEN_RS01330 or SVEN_RS00115